Arginine and proline metabolism - Chlamydia trachomatis L2b/Ams5
KEGG pathway ctlz00330
Organism: Chlamydia trachomatis L2b/Ams5 (Prokaryotes > Bacteria > Chlamydiota > Chlamydia)
Genes are placed on KEGG's reference pathway by orthology. The organism may not use every step.
Class: Metabolism > Amino acid metabolism

## Reactions
* L-Arginine => Agmatine. L-Arginine <=> Agmatine + CO2 (R00566, EC 4.1.1.19). Catalysed by arginine decarboxylase: L2BAMS5_00387.
* L-erythro-4-Hydroxyglutamate => (4R)-4-Hydroxy-2-oxoglutarate. L-erythro-4-Hydroxyglutamate + 2-Oxoglutarate <=> (4R)-4-Hydroxy-2-oxoglutarate + L-Glutamate (R05052, EC 2.6.1.1). Catalysed by aspartate aminotransferase: L2BAMS5_00670.
